Taurine and hypotaurine metabolism in Staphylococcus aureus 08BA02176
Subsystem of 1229492.3 (emmamglass/PATHGENN), a genome-scale metabolic model of Staphylococcus aureus 08BA02176. It holds 3 reactions and 4 genes.
The model file names no subsystems; reactions are grouped by the subsystem or pathway that their identifiers have in BiGG, VMH, KEGG or MetaCyc, so a group may be only a fragment of its pathway.
Gene identifiers with a prefix, such as sud:ST398NM01_0662, appear to be sequence matches in KEGG and can belong to other species.

- Phosphate + Acetyl-CoA <=> Acetylphosphate + CoA in the cytosol. Acetyl-Coa:Phosphate Acetyltransferase (EC 2.3.1.8), encoded by sud:ST398NM01_0662 or orh:Ornrh_2294.
- ATP + Acetate <=> ADP + Acetylphosphate in the cytosol. Acetate Kinase (Ec:2.7.2.1) (EC 2.7.2.15), encoded by sar:SAR1789.
- Taurine + (5-L-Glutamyl)-peptide <=> 5-Glutamyl-taurine + Peptide in the cytosol. (5-L-Glutamyl)-Peptide:Taurine 5-Glutamyltransferase (EC 2.3.2.2), encoded by sug:SAPIG0219.